photosynthetic 3-hydroxybutanoate biosynthesis (engineered) in Ectocarpus
Subsystem of 16bestgem Ectocarpus sp6 SP, a genome-scale metabolic model of Ectocarpus. It holds 4 reactions and 27 genes.

1. 2-Phospho-D-glycerate hydro-lyase
   2-phospho-D-glycerate ⇌ phosphoenolpyruvate + H2O  (cytosol)
   Genes: (Ecto_sp6_S_contig237_7324_1 and Ecto_sp6_S_contig157_4334_1) or (Ecto_sp6_S_contig13_2699_1) or (Ecto_sp6_S_contig3_9117_1) or (Ecto_sp6_S_contig63_15166_1)

2. ATP:pyruvate O2-phosphotransferase
   H+ + phosphoenolpyruvate + ADP → pyruvate + ATP  (cytosol)
   Genes: (Ecto_sp6_S_contig33_9892_1) or (Ecto_sp6_S_contig13_2702_1) or (Ecto_sp6_S_contig22_6929_1) or (Ecto_sp6_S_contig12_2033_1) or (Ecto_sp6_S_contig14_3587_1)

3. pyruvate dehydrogenase (NAD+)
   pyruvate + NAD+ + CoA → acetyl-CoA + CO2 + NADH  (cytosol)
   Genes: (Ecto_sp6_S_contig14_3559_1) or (Ecto_sp6_S_contig83_17537_1) or (Ecto_sp6_S_contig24_7461_1) or (Ecto_sp6_S_contig143_3766_1) or (Ecto_sp6_S_contig50_13440_1)

4. 2-Phospho-D-glycerate 2,3-phosphomutase
   2-phospho-D-glycerate ⇌ 3-phospho-D-glycerate  (cytosol)
   Genes: (Ecto_sp6_S_contig51_13561_1 and Ecto_sp6_S_contig113_1576_1) or (Ecto_sp6_S_contig123_2365_1 and Ecto_sp6_S_contig123_2366_1) or (Ecto_sp6_S_contig48_12942_1) or (Ecto_sp6_S_contig41_11931_1) or (Ecto_sp6_S_contig16_4455_1) or (Ecto_sp6_S_contig51_13561_1) or (Ecto_sp6_S_contig28_8463_1) or (Ecto_sp6_S_contig14_3541_1) or (Ecto_sp6_S_contig42_12062_1) or (Ecto_sp6_S_contig40_11815_1) or (Ecto_sp6_S_contig61_14999_1)